One subsystem of Model Exported from COBRA Toolbox (emilpaulitz/PCM), a genome-scale metabolic model of an organism or community that the file does not name: 3 reactions and 1 gene.

reaction | equation | compartment | EC | gene rule | PMID
GTP:alpha-D-mannose-1-phosphate guanylyltransferase | H+, proton + D-Mannose 1-phosphate + Guanosine triphosphate + 0.446876 prot_standard => Diphosphate, Pyrophosphate + GDP-mannose | chloroplast | 2.7.7.13 | - | -
GDP-alpha-D-mannose 4,6-hydro-lyase (GDP-4-dehydro-alpha-D-rhamnose-forming); | GDP-mannose + 1.28653 prot_Q9SNY3 => H2O, water + GDP-4-dehydro-6-deoxy-D-mannose | chloroplast | 4.2.1.47 | At5g66280 | -
GDP-L-fucose:NADP+ 4-oxidoreductase (3,5-epimerizing) | Nicotinamide adenine dinucleotide phosphate - reduced + H+, proton + GDP-4-dehydro-6-deoxy-D-mannose + 0.446876 prot_standard => Nicotinamide adenine dinucleotide phosphate + GDP-L-fucose | chloroplast | 1.1.1.271 | - | -

Subsystem: Biosynthesis of various nucleotide sugars